A KEGG organism pathway
Organism: Enterobacter kobei DSM 13645 (Prokaryotes > Bacteria > Enterobacteria > Enterobacter)
The steps and any description are KEGG's general ones. This genome's genes are matched to them by orthology.
Only part of this genome's gene assignments is listed here.

Reaction sequence 1
(1) D-Erythrose 4-phosphate <=> 4-Phospho-D-erythronate. D-Erythrose 4-phosphate + NAD+ + H2O <=> 4-Phospho-D-erythronate + NADH + H+ (R01825, EC 1.2.1.72). Catalysed by D-erythrose 4-phosphate dehydrogenase: BFV64_19125.
(2) 4-Phospho-D-erythronate <=> 2-Oxo-3-hydroxy-4-phosphobutanoate. 4-Phospho-D-erythronate + NAD+ <=> 2-Oxo-3-hydroxy-4-phosphobutanoate + NADH + H+ (R04210, EC 1.1.1.290). Catalysed by erythronate-4-phosphate dehydrogenase: BFV64_15885.
(3) 2-Oxo-3-hydroxy-4-phosphobutanoate <=> O-Phospho-4-hydroxy-L-threonine. O-Phospho-4-hydroxy-L-threonine + 2-Oxoglutarate <=> 2-Oxo-3-hydroxy-4-phosphobutanoate + L-Glutamate (R05085, EC 2.6.1.52). Catalysed by phosphoserine aminotransferase: BFV64_07320.
(4) O-Phospho-4-hydroxy-L-threonine => 2-Amino-3-oxo-4-phosphonooxybutyrate. O-Phospho-4-hydroxy-L-threonine + NAD+ <=> 2-Amino-3-oxo-4-phosphonooxybutyrate + NADH + H+ (R05681, EC 1.1.1.262). Catalysed by 4-hydroxythreonine-4-phosphate dehydrogenase: BFV64_03195.
(5) 2-Amino-3-oxo-4-phosphonooxybutyrate => 3-Amino-2-oxopropyl phosphate. 2-Amino-3-oxo-4-phosphonooxybutyrate <=> 3-Amino-2-oxopropyl phosphate + CO2 (R07406, EC 1.1.1.262). Catalysed by 4-hydroxythreonine-4-phosphate dehydrogenase: BFV64_03195.
(6) 3-Amino-2-oxopropyl phosphate => Pyridoxine phosphate. 3-Amino-2-oxopropyl phosphate + 1-Deoxy-D-xylulose 5-phosphate <=> Pyridoxine phosphate + Orthophosphate + 2 H2O (R05838, EC 2.6.99.2). Catalysed by pyridoxine 5-phosphate synthase: BFV64_16815.
(7) Pyridoxine phosphate => Pyridoxal phosphate. Pyridoxine phosphate + Oxygen <=> Hydrogen peroxide + Pyridoxal phosphate (R00278, EC 1.4.3.5). Catalysed by pyridoxamine 5'-phosphate oxidase: BFV64_09740.

Further reactions
O-Phospho-4-hydroxy-L-threonine => 4-Hydroxy-L-threonine. O-Phospho-4-hydroxy-L-threonine + H2O <=> 4-Hydroxy-L-threonine + Orthophosphate (R05086, EC 4.2.3.1). Catalysed by threonine synthase: BFV64_03045.
Pyridoxal => Pyridoxal phosphate. ATP + Pyridoxal <=> ADP + Pyridoxal phosphate (R00174, EC 2.7.1.35). Catalysed by pyridoxine kinase: BFV64_09750, pdxK (BFV64_16195).
Pyridoxal phosphate => Pyridoxal. Pyridoxal phosphate + H2O <=> Pyridoxal + Orthophosphate (R00173, EC 3.1.3.74). Catalysed by pyridoxal phosphatase: BFV64_06475; sugar-phosphatase / pyridoxal phosphatase: BFV64_22540.
Pyridoxine <=> Pyridoxal. Pyridoxine + Oxygen <=> Pyridoxal + Hydrogen peroxide (R01711, EC 1.4.3.5). Catalysed by pyridoxamine 5'-phosphate oxidase: BFV64_09740.
Pyridoxine => Pyridoxine phosphate. ATP + Pyridoxine <=> ADP + Pyridoxine phosphate (R01909, EC 2.7.1.35). Catalysed by pyridoxine kinase: BFV64_09750, pdxK.
Pyridoxine phosphate => Pyridoxine. Pyridoxine + Orthophosphate <=> Pyridoxine phosphate + H2O (R01911, EC 3.1.3.74). Catalysed by sugar-phosphatase / pyridoxal phosphatase: BFV64_22540.
Pyridoxamine phosphate => Pyridoxal phosphate. Pyridoxamine phosphate + H2O + Oxygen <=> Pyridoxal phosphate + Ammonia + Hydrogen peroxide (R00277, EC 1.4.3.5). Catalysed by pyridoxamine 5'-phosphate oxidase: BFV64_09740.
Pyridoxamine <=> Pyridoxal. Pyridoxamine + H2O + Oxygen <=> Pyridoxal + Ammonia + Hydrogen peroxide (R01710, EC 1.4.3.5). Catalysed by pyridoxamine 5'-phosphate oxidase: BFV64_09740.
Pyridoxamine => Pyridoxamine phosphate. ATP + Pyridoxamine <=> ADP + Pyridoxamine phosphate (R02493, EC 2.7.1.35). Catalysed by pyridoxine kinase: BFV64_09750, pdxK.

The pathway described above: Vitamin B6 metabolism - Enterobacter kobei DSM 13645
KEGG pathway ekb00750
Class: Metabolism > Metabolism of cofactors and vitamins

Modules complete in this genome
Pyridoxal phosphate biosynthesis, erythrose-4P => pyridoxal-P (M00124)
